154288.73 (emmamglass/ProbioticsAndWomensHealth): Drug metabolism - other enzymes
Organism: Turicibacter sanguinis
8 reactions and 12 genes.
The model file names no subsystems; reactions are grouped by the subsystem or pathway that their identifiers have in BiGG, VMH, KEGG or MetaCyc, so a group may be only a fragment of its pathway.
Gene identifiers with a prefix, such as tsg:HLK68_04015, appear to be sequence matches in KEGG and can belong to other species.

1. 6-Methylthiopurine 5'-Monophosphate Ribonucleotide:Diphosphate Phospho-D-Ribosyltransferase (rxn11766_c), EC 2.4.2.8
   PRPP + 6-Methylmercaptopurine <=> 6-Methylthioinosine-5'-monophosphate + PPi + H+  (cytosol)
   Genes: tsg:HLK68_04015

2. 6-Thioinosine 5'-Monophosphate:Diphosphate Phospho-D-Ribosyltransferase (rxn11765_c), EC 2.4.2.8
   Mercaptopurine + PRPP <=> 6-Thioinosine 5'-monophosphate + PPi + H+  (cytosol)
   Genes: tsg:HLK68_04015

3. 6-thioinosine 5'-monophosphate:NAD+ oxidoreductase (rxn11768_c), EC 1.1.1.205
   H2O + NAD + 6-Thioinosine 5'-monophosphate <=> 6-Thioxanthine 5'-monophosphate + NADH + H+  (cytosol)
   Genes: tsg:HLK68_04295 or pmz:HMPREF0659_A6175 or tce:A3L02_01325

4. 6-Thioxanthine 5'-Monophosphate:L-Glutamine Amido-Ligase (Amp-Forming) (rxn11772_c), EC 6.3.5.2
   6-Thioxanthine 5'-monophosphate + H2O + ATP + L-Glutamine <=> 6-Thioguanosine monophosphate + PPi + AMP + L-Glutamate + 3 H+  (cytosol)
   Genes: tsg:HLK68_03820 or lsz:JCM16776_0247

5. 6-Thioguanosine Monophosphate:Diphosphate Phospho-D-Ribosyltransferase (rxn11773_c), EC 2.4.2.8
   Thioguanine + PRPP <=> 6-Thioguanosine monophosphate + PPi + H+  (cytosol)
   Genes: tsg:HLK68_04015

6. ATP:5-fluorouridine 5'-phosphotransferase (rxn11760_c), EC 2.7.1.48
   5-Fluorouridine + ATP <=> 5-Fluorouridine monophosphate + ADP + H+  (cytosol)
   Genes: tsg:HLK68_13015

7. 5'-deoxy-5-fluorocytidine aminohydrolase (rxn11749_c), EC 3.5.4.5
   5'-Deoxy-5-fluorocytidine + H2O + H+ <=> Doxifluridine + NH3  (cytosol)
   Genes: tsg:HLK68_10770 or fpr:FP2_09840 or dau:Daud_2046 or tsg:HLK68_09600

8. ATP:5-fluorodeoxyuridine 5'-phosphotransferase (rxn11761_c), EC 2.7.1.21
   Floxuridine + ATP <=> 5-Fluorodeoxyuridine monophosphate + ADP + H+  (cytosol)
   Genes: tsg:HLK68_03550

Genes: tsg:HLK68_04015, tsg:HLK68_13015, tsg:HLK68_03820, lsz:JCM16776_0247, tsg:HLK68_10770, fpr:FP2_09840, dau:Daud_2046, tsg:HLK68_09600, tsg:HLK68_04295, pmz:HMPREF0659_A6175, tce:A3L02_01325, tsg:HLK68_03550